Sporosarcina_sp_MAG_02_testmultiplegenomes (TheMEMOLab/SalmonMicrobialGenomeAtlas_SMGA): Pyruvate metabolism
Organism: an organism or community that the file does not name
4 reactions and 5 genes.
The model file names no subsystems; reactions are grouped by the subsystem or pathway that their identifiers have in BiGG, VMH, KEGG or MetaCyc, so a group may be only a fragment of its pathway.

- H2O + Acetyl-CoA + Glyoxylate => H+ + CoA + L-Malate in the cytosol. acetyl CoA glyoxylate C acetyltransferase thioester hydrolysing carboxymethyl forming (EC 2.3.3.9, 4.1.3.2), encoded by Sporosarcina_sp._MAG_02__testmultiplegenomes.RAST.CDS.1140.
- NADP+ + L-Malate => CO2 + Pyruvate + NADPH in the cytosol. S Malate NADP plus oxidoreductaseoxaloacetate decarboxylating (EC 1.1.1.40), encoded by Sporosarcina_sp._MAG_02__testmultiplegenomes.RAST.CDS.2254 or Sporosarcina_sp._MAG_02__testmultiplegenomes.RAST.CDS.2406.
- H+ + FAD + L-Malate <=> Oxaloacetate + FADH2 in the cytosol. S Malate acceptor oxidoreductase (EC 1.1.5.4), encoded by Sporosarcina_sp._MAG_02__testmultiplegenomes.RAST.CDS.1414.
- H2O + NAD+ + L-Lactaldehyde <=> 2 H+ + NADH + L-Lactate in the cytosol. S lactaldehyde NAD plus oxidoreductase (EC 1.2.1.-, 1.2.1.21, 1.2.1.22), encoded by Sporosarcina_sp._MAG_02__testmultiplegenomes.RAST.CDS.1613.

Genes: Sporosarcina_sp._MAG_02__testmultiplegenomes.RAST.CDS.2254, Sporosarcina_sp._MAG_02__testmultiplegenomes.RAST.CDS.2406, Sporosarcina_sp._MAG_02__testmultiplegenomes.RAST.CDS.1140, Sporosarcina_sp._MAG_02__testmultiplegenomes.RAST.CDS.1414, Sporosarcina_sp._MAG_02__testmultiplegenomes.RAST.CDS.1613